SRR9222072.asm1 (Gibbons-Lab/2021_microbiome_course_data): Carbohydrates and related molecules
Organism: an organism or community that the file does not name
17 reactions and 10 genes.
The model file names no subsystems; reactions are grouped by the subsystem or pathway that their identifiers have in BiGG, VMH, KEGG or MetaCyc, so a group may be only a fragment of its pathway.

reaction | equation | compartment | EC | gene rule | PMID
ALDD3: Aldehyde dehydrogenase  propanal  NAD | H2O + NAD+ + Propanal -> 2 H+ + NADH + Propionate (n-C3:0) | cytosol | - | k79_44_63 | -
ALDD31_1: Aldehyde dehydrogenase  aminoacetaldehyde  NAD | Aminoacetaldehyde C2H5NO + H2O + NAD+ -> Glycine + 2 H+ + NADH | cytosol | - | k79_44_63 | -
ALDD4x: Aldehyde dehydrogenase  methylmalonate semialdehyde  NAD | H2O + S Methylmalonate semialdehyde + NAD+ -> 2 H+ + Methylmalonate + NADH | cytosol | - | k79_44_63 | -
ALDD6: Aldehyde dehydrogenase  hexanal  NAD | H2O + Hexanal + NAD+ -> 2 H+ + Hexanoate (n-C6:0) + NADH | cytosol | 1.2.1.3, 1.2.1.36, 1.2.1.48, 1.2.1.5 | k79_44_63 | -
ARABRr: Arabinose reductase | L-Arabinose + H+ + NADPH <-> L Arabinitol + NADP+ | cytosol | 1.1.1.2, 1.1.1.21 | k79_60_102 | -
BG_CELLB: Beta glucosidase  cellobiose | Cellobiose + H2O -> 2 D-Glucose | extracellular space | 3.2.1.21, 3.2.1.74 | k79_121_72 or k79_60_105 | -
BG_MADG: Beta glucosidase  methyl alpha D glucoside | H2O + Alpha Methyl D glucoside -> D-Glucose + Methanol | extracellular space | 3.2.1.21 | k79_121_72 | -
BG_MBDG: Beta glucosidase | H2O + Beta Methylglucoside -> D-Glucose + Methanol | extracellular space | 3.2.1.21 | k79_121_72 | -
GALCTD_1: Galactarate dehydratase | D Galactarate -> 5 Dehydro 4 deoxy D glucarate + H2O | cytosol | 4.2.1.42 | k79_109_48 | -
D4DGCD: 5 dehydro 4 deoxyglucarate dehydratase | 5 Dehydro 4 deoxy D glucarate + H+ -> 2 5 Dioxopentanoate + CO2 + H2O | cytosol | - | k79_83_27 | -
GLCRAL_1: 5 dehydro 4 deoxyglucarate aldolase | 5 Dehydro 4 deoxy D glucarate -> 2 Hydroxy 3 oxopropanoate + Pyruvate | cytosol | 4.1.2.20 | - | -
HOXPRx: 2 hydroxy 3 oxopropionate reductase  NAD | (R)-Glycerate + NAD+ <-> 2 Hydroxy 3 oxopropanoate + H+ + NADH | cytosol | 1.1.1.60 | k79_83_69 | -
GLCRD_1: Glucarate dehydratase | D-Glucarate -> 5 Dehydro 4 deoxy D glucarate + H2O | cytosol | 4.2.1.40 | - | -
INSCR: Inositol catabolic reactions  lumped | 2-Inosose + ATP -> ADP + Dihydroxyacetone phosphate + 2 H+ + Malonate semialdehyde | cytosol | - | k79_97_23 | -
MCA: Methyl cis aconitase | 2-Methylcitrate <-> Methylisocitrate | cytosol | - | - | -
MLTG6: Maltodextrin glucosidase  dextrin | Dextrin + 2 H2O -> 2 D-Glucose | cytosol | - | k79_65_27 | -
S6PG: Salicin 6 phosphate glucohydrolase | H2O + Salicin 6-phosphate -> 2 Hydroxymethyl phenol + D-Glucose 6-phosphate | cytosol | 3.2.1.86 | k79_103_28 or k79_60_105 or (k79_103_28 and k79_60_105) | -

Genes: k79_44_63, k79_60_102, k79_121_72, k79_60_105, k79_83_27, k79_109_48, k79_83_69, k79_97_23, k79_65_27, k79_103_28